One subsystem of AGORA 1.03 Megasphaera elsdenii DSM 20460, a genome-scale metabolic model of Megasphaera elsdenii DSM 20460: 140 reactions and 14 genes.

reaction | equation | compartment | EC | gene rule | PMID
S-adenosylhomocysteine nucleosidase | S-Adenosyl-L-homocysteine + H2O => Adenine + S-Ribosyl-L-homocysteine | cytosol | 3.2.2.9 | - | -
14-methyl-hexa-decanoyl-ACP[acyl-carrier-protein] transferase | 14-methyl-hexa-decanoyl-ACP + CoA <=> acyl carrier protein + fa12coa,Anteiso-C17:0 CoA Anteisoheptadecanoyl-CoA | cytosol | - | g.28311.CDS.907 | -
2-methylbutanoyl-CoA[acyl-carrier-protein] transferase | 2-methylbutanoyl-CoA(4-) + acyl carrier protein <=> 2-methylbutanoyl-ACP,2-methylbutyryl-ACP + CoA | cytosol | - | g.28311.CDS.907 | -
12-methyl-tetra-decanoyl-ACP[acyl-carrier-protein] transferase | 12-methyl-tetra-decanoyl-ACP + CoA <=> acyl carrier protein + fa4coa,Anteiso-C15:0 CoA Anteisopentadecanoyl-CoA | cytosol | - | g.28311.CDS.907 | -
2-methylpropionyl-CoA[acyl-carrier-protein] transferase | acyl carrier protein + isobutyryl-CoA(4-) <=> 2-methylpropionyl-ACP,isobutyryl-ACP + CoA | cytosol | - | g.28311.CDS.907 | -
14-methyl-pentadecanoyl-ACP[acyl-carrier-protein] transferase | 14-methyl-pentadecanoyl-ACP + CoA <=> acyl carrier protein + fa6coa,Iso-C16:0 CoA Isohexadecanoyl-CoA | cytosol | - | g.28311.CDS.907 | -
15-methyl-hexa-decanoyl-ACP[acyl-carrier-protein] transferase | 15-methyl-hexa-decanoyl-ACP + CoA <=> acyl carrier protein + fa11coa, Iso-C17:0 CoA Isoheptadecanoyl-CoA | cytosol | - | g.28311.CDS.907 | -
13-methyl-tetra-decanoyl-ACP[acyl-carrier-protein] transferase | 13-methyl-tetra-decanoyl-ACP + CoA <=> acyl carrier protein + fa3coa,Iso-C15:0 CoA Isopentadecanoyl-CoA | cytosol | - | g.28311.CDS.907 | -
12-methyl-tridecanoyl-ACP[acyl-carrier-protein] transferase | 12-methyl-tridecanoyl-ACP + CoA <=> acyl carrier protein + fa1coa,Iso-C14:0 CoA Isotetradecanoyl-CoA | cytosol | - | g.28311.CDS.907 | -
3-methylbutanoyl-CoA[acyl-carrier-protein] transferase | acyl carrier protein + Isovaleryl-CoA <=> 3-methylbutanoyl-ACP,isovaleryl-ACP + CoA | cytosol | - | g.28311.CDS.907 | -
hexadecanoyl-ACP[acyl-carrier-protein] transferase | CoA + Palmitoyl-ACP (n-C16:0ACP) <=> acyl carrier protein + Palmitoyl-CoA (n-C16:0CoA) | cytosol | - | g.28311.CDS.907 | -
stearyl-ACP[acyl-carrier-protein] transferase | CoA + Octadecanoyl-ACP (n-C18:0ACP) <=> acyl carrier protein + Stearoyl-CoA (n-C18:0CoA) | cytosol | - | g.28311.CDS.907 | -
tetradecanoyl-ACP[acyl-carrier-protein] transferase | CoA + Myristoyl-ACP (n-C14:0ACP) <=> acyl carrier protein + Tetradecanoyl-CoA (n-C14:0CoA) | cytosol | - | g.28311.CDS.907 | -
myristoyl-1-acylglycerol-3-phosphate O-acyltransferase | 1-tetradecanoyl-sn-glycerol 3-phosphate + Tetradecanoyl-CoA (n-C14:0CoA) => CoA + 1,2-ditetradecanoyl-sn-glycerol 3-phosphate | cytosol | - | g.28311.CDS.1897 | -
CDP-diacylglycerol synthetase (n-C14:0) | CTP + H+ + 1,2-ditetradecanoyl-sn-glycerol 3-phosphate => CDP-1,2-ditetradecanoylglycerol + Diphosphate | cytosol | 2.7.7.41 | g.28311.CDS.2046 | -
Phosphatidylserine syntase (n-C14:0) | CDP-1,2-ditetradecanoylglycerol + L-serine => CMP + H+ + phosphatidylserine (ditetradecanoyl, n-C14:0) | cytosol | - | g.28311.CDS.611 | -
Phosphatidylserine decarboxylase (n-C14:0) | H+ + phosphatidylserine (ditetradecanoyl, n-C14:0) => CO2 + phosphatidylethanolamine (ditetradecanoyl, n-C14:0) | cytosol | - | g.28311.CDS.497 | -
stearoyl-1-acylglycerol-3-phosphate O-acyltransferase | 1-octadecanoyl-sn-glycerol 3-phosphate + Stearoyl-CoA (n-C18:0CoA) => CoA + 1,2-dioctadecanoyl-sn-glycerol 3-phosphate | cytosol | - | g.28311.CDS.1897 | -
CDP-diacylglycerol synthetase (n-C18:0) | CTP + H+ + 1,2-dioctadecanoyl-sn-glycerol 3-phosphate => CDP-1,2-dioctadecanoylglycerol + Diphosphate | cytosol | 2.7.7.41 | g.28311.CDS.2046 | -
Phosphatidylglycerol synthase (n-C18:0) | CDP-1,2-dioctadecanoylglycerol + Glycerol 3-phosphate => CMP + H+ + Phosphatidylglycerophosphate (dioctadecanoyl, n-C18:0) | cytosol | 2.7.8.5 | - | -
phosphatidylglycerol phosphate phosphatase (n-C18:0) | H2O + Phosphatidylglycerophosphate (dioctadecanoyl, n-C18:0) => Phosphatidylglycerol (dioctadecanoyl, n-C18:0) + phosphate | cytosol | 3.1.3.27 | - | -
stearoyl-cardiolipin synthase | 2 Phosphatidylglycerol (dioctadecanoyl, n-C18:0) <=> cardiolipin (tetraoctadecanoyl, n-C18:0) + Glycerol | cytosol | - | - | -
anteisoheptadecanoyl-cardiolipin synthase | 2 Phosphatidylglycerol (14-methyl-hexadecanoyl, anteiso-C17) <=> cardiolipin (14-methyl-hexadecanoyl, anteiso-C17) + Glycerol | cytosol | - | - | -
isoheptadecanoyl-cardiolipin synthase | 2 Phosphatidylglycerol (15-methyl-hexadecanoyl, iso-C17) <=> cardiolipin (15-methyl-hexadecanoyl, iso-C17) + Glycerol | cytosol | - | - | -
Glycerol dehydrogenase | Glycerol + NAD+ => glycerone + H+ + NADH | cytosol | 1.1.1.6 | g.28311.CDS.137 or g.28311.CDS.1286 | -
Glycerol Kinase | ATP + Glycerol => ADP + Glycerol 3-phosphate + H+ | cytosol | 2.7.1.30 | g.28311.CDS.986 | -
glycerol-3-phosphate acyltransferase (C12:0) | Dodecanoyl-ACP (n-C12:0ACP) + Glycerol 3-phosphate => 1-acyl-sn-glycerol 3-phosphate(2-) + acyl carrier protein | cytosol | 2.3.1.15 | g.28311.CDS.1718 and g.28311.CDS.144 | -
1-tetradecanoyl-sn-glycerol 3-phosphate O-acyltransferase (n-C12:0) | 1-acyl-sn-glycerol 3-phosphate(2-) + Dodecanoyl-ACP (n-C12:0ACP) => acyl carrier protein + 1,2-didodecanoyl-sn-glycerol 3-phosphate | cytosol | 2.3.1.51 | g.28311.CDS.1897 | -
CDP-diacylglycerol synthetase (n-C12:0) | CTP + H+ + 1,2-didodecanoyl-sn-glycerol 3-phosphate => CDP-1,2-didodecanoylglycerol + Diphosphate | cytosol | 2.7.7.41 | g.28311.CDS.2046 | -
Phosphatidylserine syntase (n-C12:0) | CDP-1,2-didodecanoylglycerol + L-serine => CMP + H+ + phosphatidylserine (didodecanoyl, n-C12:0) | cytosol | 2.7.8.8 | g.28311.CDS.611 | -
Phosphatidylserine decarboxylase (n-C12:0) | H+ + phosphatidylserine (didodecanoyl, n-C12:0) => CO2 + phosphatidylethanolamine (didodecanoyl, n-C12:0) | cytosol | 4.1.1.65 | g.28311.CDS.497 | -
Lysophospholipase L1 (2-acylglycerophosphotidate, n-C12:0) | 1-acyl-sn-glycerol 3-phosphate(2-) + H2O => laurate + Glycerol 3-phosphate + H+ | cytosol | - | g.28311.CDS.1395 | -
glycerol-3-phosphate acyltransferase (C14:0) | Glycerol 3-phosphate + Myristoyl-ACP (n-C14:0ACP) => 1-tetradecanoyl-sn-glycerol 3-phosphate + acyl carrier protein | cytosol | 2.3.1.15 | g.28311.CDS.1718 and g.28311.CDS.144 | -
1-tetradecanoyl-sn-glycerol 3-phosphate O-acyltransferase (n-C14:0) | 1-tetradecanoyl-sn-glycerol 3-phosphate + Myristoyl-ACP (n-C14:0ACP) => acyl carrier protein + 1,2-ditetradecanoyl-sn-glycerol 3-phosphate | cytosol | 2.3.1.51 | g.28311.CDS.1897 | -
Lysophospholipase L1 (2-acylglycerophosphotidate, n-C14:0) | 1-tetradecanoyl-sn-glycerol 3-phosphate + H2O => Glycerol 3-phosphate + H+ + tetradecanoate (n-C14:0) | cytosol | - | g.28311.CDS.1395 | -
glycerol-3-phosphate acyltransferase (C14:1) | Glycerol 3-phosphate + cis-tetradec-7-enoyl-[acyl-carrier protein] (n-C14:1) => 1-tetradec-7-enoyl-sn-glycerol 3-phosphate + acyl carrier protein | cytosol | 2.3.1.15 | g.28311.CDS.1718 and g.28311.CDS.144 | -
1-tetradec-7-enoyl-sn-glycerol 3-phosphate O-acyltransferase (n-C14:1) | 1-tetradec-7-enoyl-sn-glycerol 3-phosphate + cis-tetradec-7-enoyl-[acyl-carrier protein] (n-C14:1) => acyl carrier protein + 1,2-ditetradec-7-enoyl-sn-glycerol 3-phosphate | cytosol | 2.3.1.51 | g.28311.CDS.1897 | -
CDP-diacylglycerol synthetase (n-C14:1) | CTP + H+ + 1,2-ditetradec-7-enoyl-sn-glycerol 3-phosphate => CDP-1,2-ditetradec-7-enoylglycerol + Diphosphate | cytosol | 2.7.7.41 | g.28311.CDS.2046 | -
Phosphatidylserine syntase (n-C14:1) | CDP-1,2-ditetradec-7-enoylglycerol + L-serine => CMP + H+ + phosphatidylserine (ditetradec-7-enoyl, n-C14:1) | cytosol | - | g.28311.CDS.611 | -
Phosphatidylserine decarboxylase (n-C14:1) | H+ + phosphatidylserine (ditetradec-7-enoyl, n-C14:1) => CO2 + phosphatidylethanolamine (ditetradec-7-enoyl, n-C14:1) | cytosol | - | g.28311.CDS.497 | -
Lysophospholipase L1 (2-acylglycerophosphotidate, n-C14:1) | 1-tetradec-7-enoyl-sn-glycerol 3-phosphate + H2O => Glycerol 3-phosphate + H+ + tetradecenoate (n-C14:1) | cytosol | - | g.28311.CDS.1395 | -
glycerol-3-phosphate acyltransferase (C16:0) | Glycerol 3-phosphate + Palmitoyl-ACP (n-C16:0ACP) => 1-hexadecanoyl-sn-glycerol 3-phosphate + acyl carrier protein | cytosol | 2.3.1.15 | g.28311.CDS.1718 and g.28311.CDS.144 | -
palmitoyl-1-acylglycerol-3-phosphate O-acyltransferase | 1-hexadecanoyl-sn-glycerol 3-phosphate + Palmitoyl-CoA (n-C16:0CoA) => CoA + 1,2-dihexadecanoyl-sn-glycerol 3-phosphate | cytosol | - | g.28311.CDS.1897 | -
CDP-diacylglycerol synthetase (n-C16:0) | CTP + H+ + 1,2-dihexadecanoyl-sn-glycerol 3-phosphate => CDP-1,2-dihexadecanoylglycerol + Diphosphate | cytosol | 2.7.7.41 | g.28311.CDS.2046 | -
Phosphatidylserine syntase (n-C16:0) | CDP-1,2-dihexadecanoylglycerol + L-serine => CMP + H+ + phosphatidylserine (dihexadecanoyl, n-C16:0) | cytosol | 2.7.8.8 | g.28311.CDS.611 | -
Phosphatidylserine decarboxylase (n-C16:0) | H+ + phosphatidylserine (dihexadecanoyl, n-C16:0) => CO2 + phosphatidylethanolamine (dihexadecanoyl, n-C16:0) | cytosol | 4.1.1.65 | g.28311.CDS.497 | -
1-hexadecanoyl-sn-glycerol 3-phosphate O-acyltransferase (n-C16:0) | 1-hexadecanoyl-sn-glycerol 3-phosphate + Palmitoyl-ACP (n-C16:0ACP) => acyl carrier protein + 1,2-dihexadecanoyl-sn-glycerol 3-phosphate | cytosol | 2.3.1.51 | g.28311.CDS.1897 | -
Lysophospholipase L1 (2-acylglycerophosphotidate, n-C16:0) | 1-hexadecanoyl-sn-glycerol 3-phosphate + H2O => Glycerol 3-phosphate + H+ + Hexadecanoate (n-C16:0) | cytosol | - | g.28311.CDS.1395 | -
glycerol-3-phosphate acyltransferase (C16:1) | Glycerol 3-phosphate + cis-hexadec-9-enoyl-[acyl-carrier protein] (n-C16:1) => 1-hexadec-9-enoyl-sn-glycerol 3-phosphate + acyl carrier protein | cytosol | 2.3.1.15 | g.28311.CDS.1718 and g.28311.CDS.144 | -
1-hexadec-7-enoyl-sn-glycerol 3-phosphate O-acyltransferase (n-C16:1) | 1-hexadec-9-enoyl-sn-glycerol 3-phosphate + cis-hexadec-9-enoyl-[acyl-carrier protein] (n-C16:1) => acyl carrier protein + 1,2-dihexadec-9-enoyl-sn-glycerol 3-phosphate | cytosol | 2.3.1.51 | g.28311.CDS.1897 | -
CDP-diacylglycerol synthetase (n-C16:1) | CTP + H+ + 1,2-dihexadec-9-enoyl-sn-glycerol 3-phosphate => CDP-1,2-dihexadec-9-enoylglycerol + Diphosphate | cytosol | 2.7.7.41 | g.28311.CDS.2046 | -
Phosphatidylserine syntase (n-C16:1) | CDP-1,2-dihexadec-9-enoylglycerol + L-serine => CMP + H+ + phosphatidylserine (dihexadec-9-enoyl, n-C16:1) | cytosol | 2.7.8.8 | g.28311.CDS.611 | -
Phosphatidylserine decarboxylase (n-C16:1) | H+ + phosphatidylserine (dihexadec-9-enoyl, n-C16:1) => CO2 + phosphatidylethanolamine (dihexadec-9enoyl, n-C16:1) | cytosol | 4.1.1.65 | g.28311.CDS.497 | -
Lysophospholipase L1 (2-acylglycerophosphotidate, n-C16:1) | 1-hexadec-9-enoyl-sn-glycerol 3-phosphate + H2O => Glycerol 3-phosphate + H+ + Hexadecenoate (n-C16:1) | cytosol | - | g.28311.CDS.1395 | -
glycerol-3-phosphate acyltransferase (C18:0) | Glycerol 3-phosphate + Octadecanoyl-ACP (n-C18:0ACP) => 1-octadecanoyl-sn-glycerol 3-phosphate + acyl carrier protein | cytosol | 2.3.1.15 | g.28311.CDS.1718 and g.28311.CDS.144 | -
1-octadecanoyl-sn-glycerol 3-phosphate O-acyltransferase (n-C18:0) | 1-octadecanoyl-sn-glycerol 3-phosphate + Octadecanoyl-ACP (n-C18:0ACP) => acyl carrier protein + 1,2-dioctadecanoyl-sn-glycerol 3-phosphate | cytosol | 2.3.1.51 | g.28311.CDS.1897 | -
Lysophospholipase L1 (2-acylglycerophosphotidate, n-C18:0) | 1-octadecanoyl-sn-glycerol 3-phosphate + H2O => Glycerol 3-phosphate + H+ + octadecanoate (n-C18:0) | cytosol | - | g.28311.CDS.1395 | -
glycerol-3-phosphate acyltransferase (C18:1) | Glycerol 3-phosphate + cis-octadec-11-enoyl-[acyl-carrier protein] (n-C18:1) => 1-octadec-11-enoyl-sn-glycerol 3-phosphate + acyl carrier protein | cytosol | 2.3.1.15 | g.28311.CDS.1718 and g.28311.CDS.144 | -
1-octadec-7-enoyl-sn-glycerol 3-phosphate O-acyltransferase (n-C18:1) | 1-octadec-11-enoyl-sn-glycerol 3-phosphate + cis-octadec-11-enoyl-[acyl-carrier protein] (n-C18:1) => acyl carrier protein + 1,2-dioctadec-11-enoyl-sn-glycerol 3-phosphate | cytosol | 2.3.1.51 | g.28311.CDS.1897 | -
CDP-diacylglycerol synthetase (n-C18:1) | CTP + H+ + 1,2-dioctadec-11-enoyl-sn-glycerol 3-phosphate => CDP-1,2-dioctadec-11-enoylglycerol + Diphosphate | cytosol | 2.7.7.41 | g.28311.CDS.2046 | -
Phosphatidylserine syntase (n-C18:1) | CDP-1,2-dioctadec-11-enoylglycerol + L-serine => CMP + H+ + phosphatidylserine (dioctadec-11-enoyl, n-C18:1) | cytosol | 2.7.8.8 | g.28311.CDS.611 | -
Phosphatidylserine decarboxylase (n-C18:1) | H+ + phosphatidylserine (dioctadec-11-enoyl, n-C18:1) => CO2 + phosphatidylethanolamine (dioctadec-11-enoyl, n-C18:1) | cytosol | 4.1.1.65 | g.28311.CDS.497 | -
Lysophospholipase L1 (2-acylglycerophosphotidate, n-C18:1) | 1-octadec-11-enoyl-sn-glycerol 3-phosphate + H2O => Glycerol 3-phosphate + H+ + octadecenoate (n-C18:1) | cytosol | - | g.28311.CDS.1395 | -
anteisopentadecanoyl-glycerol-3-phosphate O-acyltransferase | fa4coa,Anteiso-C15:0 CoA Anteisopentadecanoyl-CoA + Glycerol 3-phosphate + H+ => 1-anteisopentadecanoyl-sn-glycerol 3-phosphate (12-methyl-tetradecanoyl, anteiso-C15) + CoA | cytosol | - | g.28311.CDS.1718 and g.28311.CDS.144 | -
anteisopentadecanoyl-1-acylglycerol-3-phosphate O-acyltransferase | 1-anteisopentadecanoyl-sn-glycerol 3-phosphate (12-methyl-tetradecanoyl, anteiso-C15) + fa4coa,Anteiso-C15:0 CoA Anteisopentadecanoyl-CoA => CoA + H+ + 1,2-dianteisopentadecanoyl-sn-glycerol 3-phosphate (12-methyl-tetradecanoyl, anteiso-C15) | cytosol | - | g.28311.CDS.1897 | -
anteisopentadecanoyl-phosphatidate cytidylyltransferase | CTP + H+ + 1,2-dianteisopentadecanoyl-sn-glycerol 3-phosphate (12-methyl-tetradecanoyl, anteiso-C15) => CDP-1,2-dianteisopentadecanoylglycerol (12-methyl-tetradecanoyl, anteiso-C15) + Diphosphate | cytosol | - | g.28311.CDS.2046 | -
anteisopentadecanoyl-CDPdiacylglycerol-serine O-phosphatidyltransferase | CDP-1,2-dianteisopentadecanoylglycerol (12-methyl-tetradecanoyl, anteiso-C15) + L-serine => CMP + H+ + Phosphatidylserine (12-methyl-tetradecanoyl, anteiso-C15) | cytosol | - | g.28311.CDS.611 | -
anteisopentadecanoyl-phosphatidylserine decarboxylase | H+ + Phosphatidylserine (12-methyl-tetradecanoyl, anteiso-C15) => CO2 + Phosphatidylethanolamine (12-methyl-tetradecanoyl, anteiso-C15) | cytosol | - | g.28311.CDS.497 | -
anteisoheptadecanoyl-glycerol-3-phosphate O-acyltransferase | fa12coa,Anteiso-C17:0 CoA Anteisoheptadecanoyl-CoA + Glycerol 3-phosphate => 1-anteisoheptadecanoyl-sn-glycerol 3-phosphate (14-methyl-hexadecanoyl, anteiso-C17) + CoA | cytosol | - | g.28311.CDS.1718 and g.28311.CDS.144 | -
anteisoheptadecanoyl-1-acylglycerol-3-phosphate O-acyltransferase | 1-anteisoheptadecanoyl-sn-glycerol 3-phosphate (14-methyl-hexadecanoyl, anteiso-C17) + fa12coa,Anteiso-C17:0 CoA Anteisoheptadecanoyl-CoA => CoA + 1,2-dianteisoheptadecanoyl-sn-glycerol 3-phosphate (14-methyl-hexadecanoyl, anteiso-C17) | cytosol | - | g.28311.CDS.1897 | -
anteisoheptadecanoyl-phosphatidate cytidylyltransferase | CTP + H+ + 1,2-dianteisoheptadecanoyl-sn-glycerol 3-phosphate (14-methyl-hexadecanoyl, anteiso-C17) => CDP-1,2-dianteisoheptadecanoylglycerol (14-methyl-hexadecanoyl, anteiso-C17) + Diphosphate | cytosol | - | g.28311.CDS.2046 | -
anteisoheptadecanoyl-CDPdiacylglycerolsn-glycerol-3-phosphate 3-phosphatidyltransferase | CDP-1,2-dianteisoheptadecanoylglycerol (14-methyl-hexadecanoyl, anteiso-C17) + Glycerol 3-phosphate => CMP + H+ + Phosphatidylglycerophosphate (14-methyl-hexadecanoyl, anteiso-C17) | cytosol | - | - | -
anteisoheptadecanoyl-Phosphatidylglycerophosphate phosphohydrolase | H2O + Phosphatidylglycerophosphate (14-methyl-hexadecanoyl, anteiso-C17) => Phosphatidylglycerol (14-methyl-hexadecanoyl, anteiso-C17) + phosphate | cytosol | - | - | -
anteisoheptadecanoyl-CDPdiacylglycerol-serine O-phosphatidyltransferase | CDP-1,2-dianteisoheptadecanoylglycerol (14-methyl-hexadecanoyl, anteiso-C17) + L-serine => CMP + H+ + Phosphatidylserine (14-methyl-hexadecanoyl, anteiso-C17) | cytosol | - | g.28311.CDS.611 | -
anteisoheptadecanoyl-phosphatidylserine decarboxylase | H+ + Phosphatidylserine (14-methyl-hexadecanoyl, anteiso-C17) => CO2 + Phosphatidylethanolamine (14-methyl-hexadecanoyl, anteiso-C17) | cytosol | - | g.28311.CDS.497 | -
isotetradecanoyl-glycerol-3-phosphate O-acyltransferase | Glycerol 3-phosphate + H+ + fa1coa,Iso-C14:0 CoA Isotetradecanoyl-CoA => 1-isotetradecanoyl-sn-glycerol 3-phosphate (12-methyl-tridecanoyl, iso-C14) + CoA | cytosol | - | g.28311.CDS.1718 and g.28311.CDS.144 | -
isotetradecanoyl-1-acylglycerol-3-phosphate O-acyltransferase | 1-isotetradecanoyl-sn-glycerol 3-phosphate (12-methyl-tridecanoyl, iso-C14) + fa1coa,Iso-C14:0 CoA Isotetradecanoyl-CoA => CoA + H+ + 1,2-diisotetradecanoyl-sn-glycerol 3-phosphate (12-methyl-tridecanoyl, iso-C14) | cytosol | - | g.28311.CDS.1897 | -
isotetradecanoyl-phosphatidate cytidylyltransferase | CTP + H+ + 1,2-diisotetradecanoyl-sn-glycerol 3-phosphate (12-methyl-tridecanoyl, iso-C14) => CDP-1,2-diisotetradecanoylglycerol (12-methyl-tridecanoyl, iso-C14) + Diphosphate | cytosol | - | g.28311.CDS.2046 | -
isotetradecanoyl-CDPdiacylglycerol-serine O-phosphatidyltransferase | CDP-1,2-diisotetradecanoylglycerol (12-methyl-tridecanoyl, iso-C14) + L-serine => CMP + H+ + Phosphatidylserine (12-methyl-tridecanoyl, iso-C14) | cytosol | - | g.28311.CDS.611 | -
isotetradecanoyl-phosphatidylserine decarboxylase | H+ + Phosphatidylserine (12-methyl-tridecanoyl, iso-C14) => CO2 + Phosphatidylethanolamine (12-methyl-tridecanoyl, iso-C14) | cytosol | - | g.28311.CDS.497 | -
isopentadecanoyl-glycerol-3-phosphate O-acyltransferase | Glycerol 3-phosphate + H+ + fa3coa,Iso-C15:0 CoA Isopentadecanoyl-CoA => 1-isopentadecanoyl-sn-glycerol 3-phosphate (13-methyl-tetradecanoyl, iso-C15) + CoA | cytosol | - | g.28311.CDS.1718 and g.28311.CDS.144 | -
isopentadecanoyl-1-acylglycerol-3-phosphate O-acyltransferase | 1-isopentadecanoyl-sn-glycerol 3-phosphate (13-methyl-tetradecanoyl, iso-C15) + fa3coa,Iso-C15:0 CoA Isopentadecanoyl-CoA => CoA + H+ + 1,2-diisopentadecanoyl-sn-glycerol 3-phosphate (13-methyl-tetradecanoyl, iso-C15) | cytosol | - | g.28311.CDS.1897 | -
isopentadecanoyl-phosphatidate cytidylyltransferase | CTP + H+ + 1,2-diisopentadecanoyl-sn-glycerol 3-phosphate (13-methyl-tetradecanoyl, iso-C15) => CDP-1,2-diisopentadecanoylglycerol (13-methyl-tetradecanoyl, iso-C15) + Diphosphate | cytosol | - | g.28311.CDS.2046 | -
isopentadecanoyl-CDPdiacylglycerol-serine O-phosphatidyltransferase | CDP-1,2-diisopentadecanoylglycerol (13-methyl-tetradecanoyl, iso-C15) + L-serine => CMP + H+ + Phosphatidylserine (13-methyl-tetradecanoyl, iso-C15) | cytosol | - | g.28311.CDS.611 | -
isopentadecanoyl-phosphatidylserine decarboxylase | H+ + Phosphatidylserine (13-methyl-tetradecanoyl, iso-C15) => CO2 + Phosphatidylethanolamine (13-methyl-tetradecanoyl, iso-C15) | cytosol | - | g.28311.CDS.497 | -
isohexadecanoyl-glycerol-3-phosphate O-acyltransferase | Glycerol 3-phosphate + H+ + fa6coa,Iso-C16:0 CoA Isohexadecanoyl-CoA => 1-isohexadecanoyl-sn-glycerol 3-phosphate (14-methyl-pentadecanoyl, iso-C16) + CoA | cytosol | - | g.28311.CDS.1718 and g.28311.CDS.144 | -
isohexadecanoyl-1-acylglycerol-3-phosphate O-acyltransferase | 1-isohexadecanoyl-sn-glycerol 3-phosphate (14-methyl-pentadecanoyl, iso-C16) + fa6coa,Iso-C16:0 CoA Isohexadecanoyl-CoA => CoA + H+ + 1,2-diisohexadecanoyl-sn-glycerol 3-phosphate (14-methyl-pentadecanoyl, iso-C16) | cytosol | - | g.28311.CDS.1897 | -
isohexadecanoyl-phosphatidate cytidylyltransferase | CTP + H+ + 1,2-diisohexadecanoyl-sn-glycerol 3-phosphate (14-methyl-pentadecanoyl, iso-C16) => CDP-1,2-diisohexadecanoylglycerol (14-methyl-pentadecanoyl, iso-C16) + Diphosphate | cytosol | - | g.28311.CDS.2046 | -
isohexadecanoyl-CDPdiacylglycerol-serine O-phosphatidyltransferase | CDP-1,2-diisohexadecanoylglycerol (14-methyl-pentadecanoyl, iso-C16) + L-serine => CMP + H+ + Phosphatidylserine (14-methyl-pentadecanoyl, iso-C16) | cytosol | - | g.28311.CDS.611 | -
isohexadecanoyl-phosphatidylserine decarboxylase | H+ + Phosphatidylserine (14-methyl-pentadecanoyl, iso-C16) => CO2 + Phosphatidylethanolamine (14-methyl-pentadecanoyl, iso-C16) | cytosol | - | g.28311.CDS.497 | -
isoheptadecanoyl-glycerol-3-phosphate O-acyltransferase | Glycerol 3-phosphate + fa11coa, Iso-C17:0 CoA Isoheptadecanoyl-CoA => 1-isoheptadecanoyl-sn-glycerol 3-phosphate (15-methyl-hexadecanoyl, iso-C17) + CoA | cytosol | - | g.28311.CDS.1718 and g.28311.CDS.144 | -
isoheptadecanoyl-1-acylglycerol-3-phosphate O-acyltransferase | 1-isoheptadecanoyl-sn-glycerol 3-phosphate (15-methyl-hexadecanoyl, iso-C17) + fa11coa, Iso-C17:0 CoA Isoheptadecanoyl-CoA => CoA + 1,2-diisoheptadecanoyl-sn-glycerol 3-phosphate (15-methyl-hexadecanoyl, iso-C17) | cytosol | - | g.28311.CDS.1897 | -
isoheptadecanoyl-phosphatidate cytidylyltransferase | CTP + H+ + 1,2-diisoheptadecanoyl-sn-glycerol 3-phosphate (15-methyl-hexadecanoyl, iso-C17) => CDP-1,2-diisoheptadecanoylglycerol (15-methyl-hexadecanoyl, iso-C17) + Diphosphate | cytosol | - | g.28311.CDS.2046 | -
isoheptadecanoyl-CDPdiacylglycerolsn-glycerol-3-phosphate 3-phosphatidyltransferase | CDP-1,2-diisoheptadecanoylglycerol (15-methyl-hexadecanoyl, iso-C17) + Glycerol 3-phosphate => CMP + H+ + Phosphatidylglycerophosphate (15-methyl-hexadecanoyl, iso-C17) | cytosol | - | - | -
isoheptadecanoyl-Phosphatidylglycerophosphate phosphohydrolase | H2O + Phosphatidylglycerophosphate (15-methyl-hexadecanoyl, iso-C17) => Phosphatidylglycerol (15-methyl-hexadecanoyl, iso-C17) + phosphate | cytosol | - | - | -
isoheptadecanoyl-CDPdiacylglycerol-serine O-phosphatidyltransferase | CDP-1,2-diisoheptadecanoylglycerol (15-methyl-hexadecanoyl, iso-C17) + L-serine => CMP + H+ + Phosphatidylserine (15-methyl-hexadecanoyl, iso-C17) | cytosol | - | g.28311.CDS.611 | -
isoheptadecanoyl-phosphatidylserine decarboxylase | H+ + Phosphatidylserine (15-methyl-hexadecanoyl, iso-C17) => CO2 + Phosphatidylethanolamine (15-methyl-hexadecanoyl, iso-C17) | cytosol | - | g.28311.CDS.497 | -
Glycerol-3-Phosphate Dehydrogenase (NAD) | Glycerol 3-phosphate + NAD+ <=> Dihydroxyacetone phosphate + H+ + NADH | cytosol | 1.1.1.8, 1.1.1.94 | g.28311.CDS.322 | -
Alkaline Phosphatase | Dihydroxyacetone phosphate + H2O => glycerone + phosphate | cytosol | 3.1.3, 3.1.3.1, 3.1.3.2 | g.28311.CDS.806 | -
glycerol-3-phosphate dehydrogenase (NADP) | Glycerol 3-phosphate + NADP+ <=> Dihydroxyacetone phosphate + H+ + NADPH | cytosol | 1.1.1.94 | g.28311.CDS.322 | -
Phosphatidylserine syntase (n-C18:0) | CDP-1,2-dioctadecanoylglycerol + L-serine => CMP + H+ + phosphatidylserine (dioctadecanoyl, n-C18:0) | cytosol | 2.7.8.8 | g.28311.CDS.611 | -
Phosphatidylserine decarboxylase (n-C18:0) | H+ + phosphatidylserine (dioctadecanoyl, n-C18:0) => CO2 + phosphatidylethanolamine (dioctadecanoyl, n-C18:0) | cytosol | 4.1.1.65 | g.28311.CDS.497 | -
Glycerophosphodiester Phosphodiesterase (Glycerophosphocholine) | sn-Glycero-3-phosphocholine + H2O => Choline + Glycerol 3-phosphate + H+ | cytosol | 3.1.4.2, 3.1.4.46 | g.28311.CDS.912 | -
Lysophospholipase L1 (2-acylglycerophosphoethanolamine, n-C12:0) | 1-Acyl-sn-glycero-3-phosphoethanolamine (n-C12:0) + H2O => laurate + sn-Glycero-3-phosphoethanolamine + H+ | cytosol | - | g.28311.CDS.1395 | -
Glycerophosphodiester phosphodiesterase (Glycerophosphoethanolamine) | sn-Glycero-3-phosphoethanolamine + H2O => Ethanolamine + Glycerol 3-phosphate + H+ | cytosol | 3.1.4.2, 3.1.4.46 | g.28311.CDS.912 | -
Lysophospholipase L1 (2-acylglycerophosphoethanolamine, n-C14:0) | 1-Acyl-sn-glycero-3-phosphoethanolamine (n-C14:0) + H2O => sn-Glycero-3-phosphoethanolamine + H+ + tetradecanoate (n-C14:0) | cytosol | - | g.28311.CDS.1395 | -
Lysophospholipase L1 (2-acylglycerophosphoethanolamine, n-C14:1) | 1-Acyl-sn-glycero-3-phosphoethanolamine (n-C14:1) + H2O => sn-Glycero-3-phosphoethanolamine + H+ + tetradecenoate (n-C14:1) | cytosol | - | g.28311.CDS.1395 | -
Lysophospholipase L1 (2-acylglycerophosphoethanolamine, n-C16:0) | 1-Acyl-sn-glycero-3-phosphoethanolamine (n-C16:0) + H2O => sn-Glycero-3-phosphoethanolamine + H+ + Hexadecanoate (n-C16:0) | cytosol | - | g.28311.CDS.1395 | -
Lysophospholipase L1 (2-acylglycerophosphoethanolamine, n-C16:1) | 1-Acyl-sn-glycero-3-phosphoethanolamine (n-C16:1) + H2O => sn-Glycero-3-phosphoethanolamine + H+ + Hexadecenoate (n-C16:1) | cytosol | - | g.28311.CDS.1395 | -
Lysophospholipase L1 (2-acylglycerophosphoethanolamine, n-C18:0) | 1-Acyl-sn-glycero-3-phosphoethanolamine (n-C18:0) + H2O => sn-Glycero-3-phosphoethanolamine + H+ + octadecanoate (n-C18:0) | cytosol | - | g.28311.CDS.1395 | -
Lysophospholipase L1 (2-acylglycerophosphoethanolamine, n-C18:1) | 1-Acyl-sn-glycero-3-phosphoethanolamine (n-C18:1) + H2O => sn-Glycero-3-phosphoethanolamine + H+ + octadecenoate (n-C18:1) | cytosol | - | g.28311.CDS.1395 | -
Lysophospholipase L1 (2-acylglycerophosphoglycerol, n-C12:0) | 1-Acyl-sn-glycero-3-phosphoglycerol (n-C12:0) + H2O => laurate + Glycerophosphoglycerol + H+ | cytosol | - | g.28311.CDS.1395 | -
Glycerophosphodiester phosphodiesterase (Glycerophosphoglycerol) | Glycerophosphoglycerol + H2O => Glycerol 3-phosphate + Glycerol + H+ | cytosol | 3.1.4.46 | g.28311.CDS.912 | -
Lysophospholipase L1 (2-acylglycerophosphoglycerol, n-C14:0) | 1-Acyl-sn-glycero-3-phosphoglycerol (n-C14:0) + H2O => Glycerophosphoglycerol + H+ + tetradecanoate (n-C14:0) | cytosol | - | g.28311.CDS.1395 | -
Lysophospholipase L1 (2-acylglycerophosphoglycerol, n-C14:1) | 1-Acyl-sn-glycero-3-phosphoglycerol (n-C14:1) + H2O => Glycerophosphoglycerol + H+ + tetradecenoate (n-C14:1) | cytosol | - | g.28311.CDS.1395 | -
Lysophospholipase L1 (2-acylglycerophosphoglycerol, n-C16:0) | 1-Acyl-sn-glycero-3-phosphoglycerol (n-C16:0) + H2O => Glycerophosphoglycerol + H+ + Hexadecanoate (n-C16:0) | cytosol | - | g.28311.CDS.1395 | -
Lysophospholipase L1 (2-acylglycerophosphoglycerol, n-C16:1) | 1-Acyl-sn-glycero-3-phosphoglycerol (n-C16:1) + H2O => Glycerophosphoglycerol + H+ + Hexadecenoate (n-C16:1) | cytosol | - | g.28311.CDS.1395 | -
Lysophospholipase L1 (2-acylglycerophosphoglycerol, n-C18:0) | 1-Acyl-sn-glycero-3-phosphoglycerol (n-C18:0) + H2O => Glycerophosphoglycerol + H+ + octadecanoate (n-C18:0) | cytosol | - | g.28311.CDS.1395 | -
Lysophospholipase L1 (2-acylglycerophosphoglycerol, n-C18:1) | 1-Acyl-sn-glycero-3-phosphoglycerol (n-C18:1) + H2O => Glycerophosphoglycerol + H+ + octadecenoate (n-C18:1) | cytosol | - | g.28311.CDS.1395 | -
Lysophospholipase L2 (2-acylglycerophosphotidate, n-C12:0) | 2-dodecanoyl-sn-glycerol 3-phosphate + H2O => laurate + Glycerol 3-phosphate + 2 H+ | cytosol | 3.1.1.5 | g.28311.CDS.1395 | -
Lysophospholipase L2 (2-acylglycerophosphotidate, n-C14:0) | 2-tetradecanoyl-sn-glycerol 3-phosphate + H2O => Glycerol 3-phosphate + 2 H+ + tetradecanoate (n-C14:0) | cytosol | 3.1.1.5 | g.28311.CDS.1395 | -
Lysophospholipase L2 (2-acylglycerophosphotidate, n-C14:1) | 2-tetradec-7-enoyl-sn-glycerol 3-phosphate + H2O => Glycerol 3-phosphate + 2 H+ + tetradecenoate (n-C14:1) | cytosol | 3.1.1.5 | g.28311.CDS.1395 | -
Lysophospholipase L2 (2-acylglycerophosphotidate, n-C16:0) | 2-hexadecanoyl-sn-glycerol 3-phosphate + H2O => Glycerol 3-phosphate + 2 H+ + Hexadecanoate (n-C16:0) | cytosol | 3.1.1.5 | g.28311.CDS.1395 | -
Lysophospholipase L2 (2-acylglycerophosphotidate, n-C16:1) | 2-hexadec-9-enoyl-sn-glycerol 3-phosphate + H2O => Glycerol 3-phosphate + 2 H+ + Hexadecenoate (n-C16:1) | cytosol | - | g.28311.CDS.1395 | -
Lysophospholipase L2 (2-acylglycerophosphotidate, n-C18:0) | 2-octadecanoyl-sn-glycerol 3-phosphate + H2O => Glycerol 3-phosphate + 2 H+ + octadecanoate (n-C18:0) | cytosol | 3.1.1.5 | g.28311.CDS.1395 | -
Lysophospholipase L2 (2-acylglycerophosphotidate, n-C18:1) | 2-octadec-11-enoyl-sn-glycerol 3-phosphate + H2O => Glycerol 3-phosphate + 2 H+ + octadecenoate (n-C18:1) | cytosol | - | g.28311.CDS.1395 | -
Lysophospholipase L2 (2-acylglycerophosphoethanolamine, n-C12:0) | 2-Acyl-sn-glycero-3-phosphoethanolamine (n-C12:0) + H2O => laurate + sn-Glycero-3-phosphoethanolamine + H+ | cytosol | - | g.28311.CDS.1395 | -
Lysophospholipase L2 (2-acylglycerophosphoethanolamine, n-C14:0) | 2-Acyl-sn-glycero-3-phosphoethanolamine (n-C14:0) + H2O => sn-Glycero-3-phosphoethanolamine + H+ + tetradecanoate (n-C14:0) | cytosol | - | g.28311.CDS.1395 | -
Lysophospholipase L2 (2-acylglycerophosphoethanolamine, n-C14:1) | 2-Acyl-sn-glycero-3-phosphoethanolamine (n-C14:1) + H2O => sn-Glycero-3-phosphoethanolamine + H+ + tetradecenoate (n-C14:1) | cytosol | - | g.28311.CDS.1395 | -
Lysophospholipase L2 (2-acylglycerophosphoethanolamine, n-C16:0) | 2-Acyl-sn-glycero-3-phosphoethanolamine (n-C16:0) + H2O => sn-Glycero-3-phosphoethanolamine + H+ + Hexadecanoate (n-C16:0) | cytosol | 3.1.1.5 | g.28311.CDS.1395 | -
Lysophospholipase L2 (2-acylglycerophosphoethanolamine, n-C16:1) | 2-Acyl-sn-glycero-3-phosphoethanolamine (n-C16:1) + H2O => sn-Glycero-3-phosphoethanolamine + H+ + Hexadecenoate (n-C16:1) | cytosol | - | g.28311.CDS.1395 | -
Lysophospholipase L2 (2-acylglycerophosphoethanolamine, n-C18:0) | 2-Acyl-sn-glycero-3-phosphoethanolamine (n-C18:0) + H2O => sn-Glycero-3-phosphoethanolamine + H+ + octadecanoate (n-C18:0) | cytosol | 3.1.1.5 | g.28311.CDS.1395 | -
Lysophospholipase L2 (2-acylglycerophosphoethanolamine, n-C18:1) | 2-Acyl-sn-glycero-3-phosphoethanolamine (n-C18:1) + H2O => sn-Glycero-3-phosphoethanolamine + H+ + octadecenoate (n-C18:1) | cytosol | - | g.28311.CDS.1395 | -
Lysophospholipase L2 (2-acylglycerophosphoglycerol, n-C12:0) | 2-Acyl-sn-glycero-3-phosphoglycerol (n-C12:0) + H2O => laurate + Glycerophosphoglycerol + H+ | cytosol | - | g.28311.CDS.1395 | -
Lysophospholipase L2 (2-acylglycerophosphoglycerol, n-C14:0) | 2-Acyl-sn-glycero-3-phosphoglycerol (n-C14:0) + H2O => Glycerophosphoglycerol + H+ + tetradecanoate (n-C14:0) | cytosol | - | g.28311.CDS.1395 | -
Lysophospholipase L2 (2-acylglycerophosphoglycerol, n-C14:1) | 2-Acyl-sn-glycero-3-phosphoglycerol (n-C14:1) + H2O => Glycerophosphoglycerol + H+ + tetradecenoate (n-C14:1) | cytosol | - | g.28311.CDS.1395 | -
Lysophospholipase L2 (2-acylglycerophosphoglycerol, n-C16:0) | 2-Acyl-sn-glycero-3-phosphoglycerol (n-C16:0) + H2O => Glycerophosphoglycerol + H+ + Hexadecanoate (n-C16:0) | cytosol | - | g.28311.CDS.1395 | -
Lysophospholipase L2 (2-acylglycerophosphoglycerol, n-C16:1) | 2-Acyl-sn-glycero-3-phosphoglycerol (n-C16:1) + H2O => Glycerophosphoglycerol + H+ + Hexadecenoate (n-C16:1) | cytosol | - | g.28311.CDS.1395 | -
Lysophospholipase L2 (2-acylglycerophosphoglycerol, n-C18:0) | 2-Acyl-sn-glycero-3-phosphoglycerol (n-C18:0) + H2O => Glycerophosphoglycerol + H+ + octadecanoate (n-C18:0) | cytosol | - | g.28311.CDS.1395 | -
Lysophospholipase L2 (2-acylglycerophosphoglycerol, n-C18:1) | 2-Acyl-sn-glycero-3-phosphoglycerol (n-C18:1) + H2O => Glycerophosphoglycerol + H+ + octadecenoate (n-C18:1) | cytosol | - | g.28311.CDS.1395 | -

Subsystem: Glycerophospholipid metabolism